Phosphonate and phosphinate metabolism - Clostridium botulinum A3 Loch Maree
KEGG pathway cbl00440
Organism: Clostridium botulinum A3 Loch Maree (Prokaryotes > Bacteria > Clostridia > Clostridium)
The steps and any description are KEGG's general ones. This genome's genes are matched to them by orthology.
Class: Metabolism > Metabolism of other amino acids

Reactions
alpha-D-Ribose 1,2-cyclic phosphate 5-phosphate => D-Ribose 2,5-bisphosphate. alpha-D-Ribose 1,2-cyclic phosphate 5-phosphate + H2O <=> D-Ribose 2,5-bisphosphate (R10972, EC 3.1.4.57). Catalysed by phosphoribosyl 1,2-cyclic phosphate 1,2-diphosphodiesterase: CLK_0057.
D-Ribose 2,5-bisphosphate => D-Ribose 5-phosphate. D-Ribose 2,5-bisphosphate + H2O <=> D-Ribose 5-phosphate + Orthophosphate (R10973, EC 3.1.4.57). Catalysed by phosphoribosyl 1,2-cyclic phosphate 1,2-diphosphodiesterase: CLK_0057.
2-Aminoethylphosphonate => Phosphonoacetaldehyde. 2-Aminoethylphosphonate + Pyruvate <=> Phosphonoacetaldehyde + L-Alanine (R04152, EC 2.6.1.37). Catalysed by 2-aminoethylphosphonate-pyruvate transaminase: CLK_1504.
